Pyrimidine catabolism in Enterobacter asburiae L1
Subsystem of AGORA2 Enterobacter asburiae L1, a genome-scale metabolic model of Enterobacter asburiae L1, version 2.01. It holds 14 reactions and 8 genes.

1. Beta-Ureidopropionase (D-3-Amino-Isobutanoate Forming)
   3-Ureidoisobutyrate + H2O + 2 H+ => D-3-Amino-isobutanoate + CO2 + Ammonium  (cytosol)
   Genes: DI57_RS07140
   MetaNetX MNXR96346

2. Cytosine Deaminase, EC 3.5.4.1
   cytosine + H2O + H+ => Ammonium + uracil  (cytosol)
   Genes: DI57_RS20205
   Rhea 20608; KEGG R00974; MetaNetX MNXR96927

3. Pyrimidine-Nucleoside Phosphorylase (Uracil), EC 2.4.2.2, 2.4.2.3
   phosphate + Uridine <=> alpha-D-Ribose 1-phosphate + uracil  (cytosol)
   Genes: DI57_RS19450
   Rhea 24391; KEGG R01876; MetaNetX MNXR103377

4. DUTP Diphosphatase, EC 3.6.1.-, 3.6.1.23, 3.6.1.9
   dUTP + H2O => dUMP + H+ + Diphosphate  (cytosol)
   Genes: DI57_RS17930
   Rhea 10251; KEGG R02100; MetaNetX MNXR97822

5. 5-Nucleotidase (dUMP), EC 3.1.3.5, 3.1.3.89
   dUMP + H2O => Deoxyuridine + phosphate  (cytosol)
   Genes: DI57_RS13335 or DI57_RS01495
   Rhea 29358; KEGG R02102; MetaNetX MNXR102028

6. 5-Methylcytosine aminohydrolase, EC 3.5.4.1
   5-Methylcytosine + H2O + H+ => Ammonium + Thymine  (cytosol)
   Genes: DI57_RS20205
   MetaNetX MNXR83288

7. Thymidine Phosphorylase, EC 2.4.2.2, 2.4.2.4
   phosphate + Thymidine <=> 2-Deoxy-D-ribose 1-phosphate + Thymine  (cytosol)
   Genes: DI57_RS15300
   KEGG R01570; MetaNetX MNXR104887

8. 5-Nucleotidase (UMP), EC 3.1.3.5
   H2O + UMP => phosphate + Uridine  (cytosol)
   Genes: DI57_RS13335
   Rhea 29362; KEGG R00963; MetaNetX MNXR102032

9. 5-Nucleotidase (dCMP), EC 3.1.3.5, 3.1.3.89
   dCMP + H2O => Deoxycytidine + phosphate  (cytosol)
   Genes: DI57_RS13335
   Rhea 29366; KEGG R01664; MetaNetX MNXR102033

10. Deoxycytidine Deaminase, EC 3.5.4.5
   Deoxycytidine + H2O + H+ => Deoxyuridine + Ammonium  (cytosol)
   Genes: DI57_RS04175
   Rhea 13436; KEGG R02485; MetaNetX MNXR97207

11. 5-Nucleotidase (CMP), EC 3.1.3.5, 3.1.3.91
   CMP + H2O => Cytidine + phosphate  (cytosol)
   Genes: DI57_RS13335
   Rhea 29370; KEGG R00511; MetaNetX MNXR102034

12. Cytidine Deaminase, EC 3.5.4.5
   Cytidine + H2O + H+ => Ammonium + Uridine  (cytosol)
   Genes: DI57_RS04175
   Rhea 16072; KEGG R01878; MetaNetX MNXR97039

13. 5-Nucleotidase (dTMP), EC 3.1.3.35, 3.1.3.5, 3.1.3.89
   dTMP + H2O => phosphate + Thymidine  (cytosol)
   Genes: DI57_RS13335
   Rhea 11083; KEGG R01569; MetaNetX MNXR102035

14. B-Ureidopropionase, EC 3.5.1.6
   N-carbamoyl-beta-alaninate + H2O + 2 H+ => beta-alanine + CO2 + Ammonium  (cytosol)
   Genes: DI57_RS07140
   KEGG R00905; MetaNetX MNXR96347

Genes: DI57_RS07140, DI57_RS20205, DI57_RS04175, DI57_RS17930, DI57_RS13335, DI57_RS01495, DI57_RS19450, DI57_RS15300